map00780 in Lactiplantibacillus plantarum WCFS1
Subsystem of LPL_AU3 (Devlin-Moyer/macaw), a genome-scale metabolic model of Lactiplantibacillus plantarum WCFS1. It holds 42 reactions and 17 genes.

reaction | equation | compartment | EC | gene rule | PMID
B-ketoacyl synthetase (Anteiso-C15:0) | 14 H+ + 5 Malonyl CoA C24H33N7O19P3S + 10 Nicotinamide adenine dinucleotide phosphate - reduced + 2-Methylbutanoyl-CoA -> 5 CO2 + 6 Coenzyme A + 4 H2O + 10 Nicotinamide adenine dinucleotide phosphate + Fatty acid (Anteiso-C15:0) | cytosol | 2.3.1.41 | (lp_1671 and lp_1675) or (lp_1671 and lp_0588) or (lp_0588 and lp_1675) or (lp_0588) | -
B-ketoacyl synthetase (Iso-C17:1) | 6 Malonyl CoA C24H33N7O19P3S + 11 Nicotinamide adenine dinucleotide phosphate - reduced + Isovaleryl-CoA + 16 H+ -> 7 Coenzyme A + 5 H2O + 6 CO2 + 11 Nicotinamide adenine dinucleotide phosphate + Fatty acid (Iso-C17:1) | cytosol | 2.3.1.41 | (lp_1671 and lp_1675) or (lp_1671 and lp_0588) or (lp_0588 and lp_1675) or (lp_0588) | -
Enoyl-[acyl-carrier-protein] reductase (NADPH) (n-C14:1) | H+ + Nicotinamide adenine dinucleotide phosphate - reduced + Trans-3-cis-7-myristoleoyl-[acyl-carrier protein] -> Nicotinamide adenine dinucleotide phosphate + Cis-tetradec-7-enoyl-[acyl-carrier protein] (n-C14:1) | cytosol | 1.3.1.10 | lp_1681 | -
3-oxoacyl-[acyl-carrier-protein] synthase (n-C16:1) | Malonyl-[acyl-carrier protein] + Cis-tetradec-7-enoyl-[acyl-carrier protein] (n-C14:1) + H+ -> CO2 + 3-oxo-cis-palm-9-eoyl-[acyl-carrier protein] + Acyl carrier protein | cytosol | 2.3.1.41 | (lp_1675) or (lp_0588) or (lp_1671) | -
3-oxoacyl-[acyl-carrier-protein] reductase (n-C16:1) | Nicotinamide adenine dinucleotide phosphate - reduced + H+ + 3-oxo-cis-palm-9-eoyl-[acyl-carrier protein] -> (R)-3-hydroxy-cis-palm-9-eoyl-[acyl-carrier protein] + Nicotinamide adenine dinucleotide phosphate | cytosol | 1.1.1.100 | (lp_1674) or (lp_3033) or (lp_0364) or (lp_1668) or (lp_2568) or (lp_2089) | -
3-Oxo-glutaryl-[ACP] methyl ester dehydratase | 3-Hydroxyglutaryl-[acyl-carrier protein] methyl ester -> H2O + Enoylglutaryl-[acyl-carrier protein] methyl ester | cytosol | 4.2.1.59 | lp_1670 | -
Enoylglutaryl-[ACP] methyl ester reductase | H+ + Nicotinamide adenine dinucleotide phosphate - reduced + Enoylglutaryl-[acyl-carrier protein] methyl ester -> Glutaryl-[acyl-carrier protein] methyl ester + Nicotinamide adenine dinucleotide phosphate | cytosol | 1.3.1.10 | lp_1681 | -
B-ketoacyl synthetase (Anteiso-C17:0) | 17 H+ + 12 Nicotinamide adenine dinucleotide phosphate - reduced + 2-Methylbutanoyl-CoA + 6 Malonyl CoA C24H33N7O19P3S -> 5 H2O + 12 Nicotinamide adenine dinucleotide phosphate + 6 CO2 + 7 Coenzyme A + Fatty acid (Anteiso-C17:0) | cytosol | 2.3.1.41 | (lp_1671 and lp_1675) or (lp_1671 and lp_0588) or (lp_0588 and lp_1675) or (lp_0588) | -
3-hydroxyacyl-[acyl-carrier-protein] dehydratase (n-C10:0) | (R)-3-Hydroxydecanoyl-[acyl-carrier protein] -> H2O + Trans-Dec-2-enoyl-[acyl-carrier protein] | cytosol | 2.3.1.-, 2.3.1.85, 2.3.1.86 | lp_1670 | -
B-ketoacyl synthetase (Iso-C16:1) | 6 Malonyl CoA C24H33N7O19P3S + 16 H+ + 11 Nicotinamide adenine dinucleotide phosphate - reduced + Isobutyryl-CoA -> 6 CO2 + 11 Nicotinamide adenine dinucleotide phosphate + Fatty acid (Iso-C16:1) + 7 Coenzyme A + 5 H2O | cytosol | 2.3.1.41 | (lp_1671 and lp_1675) or (lp_1671 and lp_0588) or (lp_0588 and lp_1675) or (lp_0588) | -
B-ketoacyl synthetase (Iso-C15:0) | 10 Nicotinamide adenine dinucleotide phosphate - reduced + Isovaleryl-CoA + 5 Malonyl CoA C24H33N7O19P3S + 14 H+ -> 10 Nicotinamide adenine dinucleotide phosphate + 5 CO2 + 6 Coenzyme A + Fatty acid (Iso-C15:0) + 4 H2O | cytosol | 2.3.1.41 | (lp_1671 and lp_1675) or (lp_1671 and lp_0588) or (lp_0588 and lp_1675) or (lp_0588) | -
3-hydroxyacyl-[acyl-carrier-protein] dehydratase (n-C16:0) | R-3-hydroxypalmitoyl-[acyl-carrier protein] -> Trans-Hexadec-2-enoyl-[acyl-carrier protein] + H2O | cytosol | 2.3.1.-, 2.3.1.85, 2.3.1.86 | lp_1670 | -
Enoyl-[acyl-carrier-protein] reductase (NADPH) (n-C16:0) | H+ + Nicotinamide adenine dinucleotide phosphate - reduced + Trans-Hexadec-2-enoyl-[acyl-carrier protein] -> Nicotinamide adenine dinucleotide phosphate + Palmitoyl-ACP (n-C16:0ACP) | cytosol | 1.3.1.10 | lp_1681 | -
3-oxoacyl-[acyl-carrier-protein] synthase (n-C18:0) | Palmitoyl-ACP (n-C16:0ACP) + H+ + Malonyl-[acyl-carrier protein] -> CO2 + Acyl carrier protein + 3-Oxooctadecanoyl-[acyl-carrier protein] | cytosol | 2.3.1.41 | (lp_1675) or (lp_0588) or (lp_1671) | -
3-oxoacyl-[acyl-carrier-protein] reductase (n-C18:0) | 3-Oxooctadecanoyl-[acyl-carrier protein] + H+ + Nicotinamide adenine dinucleotide phosphate - reduced <-> Nicotinamide adenine dinucleotide phosphate + (R)-3-Hydroxyoctadecanoyl-[acyl-carrier protein] | cytosol | 1.1.1.100 | (lp_1674) or (lp_3033) or (lp_0364) or (lp_1668) or (lp_2568) or (lp_2089) | -
3-oxoacyl-[acyl-carrier-protein] reductase (n-C4:0) | H+ + Acetoacetyl-ACP + Nicotinamide adenine dinucleotide phosphate - reduced <-> (3R)-3-Hydroxyacyl-[acyl-carrier protein] + Nicotinamide adenine dinucleotide phosphate | cytosol | 1.1.1.100 | (lp_1674) or (lp_3033) or (lp_0364) or (lp_1668) or (lp_2568) or (lp_2089) | -
B-ketoacyl synthetase (octadecanoate) | Acetyl-CoA + 23 H+ + 8 Malonyl CoA C24H33N7O19P3S + 16 Nicotinamide adenine dinucleotide phosphate - reduced -> 8 CO2 + 9 Coenzyme A + Octadecanoate (n-C18:0) + 7 H2O + 16 Nicotinamide adenine dinucleotide phosphate | cytosol | 2.3.1.41 | (lp_1671 and lp_1675) or (lp_1671 and lp_0588) or (lp_0588 and lp_1675) or (lp_0588) | -
Enoyl-[acyl-carrier-protein] reductase (NADPH) (n-C18:1) | Nicotinamide adenine dinucleotide phosphate - reduced + H+ + Trans-3-cis-11-vacceoyl-[acyl-carrier protein] -> Cis-octadec-11-enoyl-[acyl-carrier protein] (n-C18:1) + Nicotinamide adenine dinucleotide phosphate | cytosol | 1.3.1.10 | lp_1681 | -
B-ketoacyl synthetase (n-C14:0) | Acetyl-CoA + 6 Malonyl CoA C24H33N7O19P3S + 12 Nicotinamide adenine dinucleotide phosphate - reduced + 17 H+ -> 6 CO2 + 7 Coenzyme A + 5 H2O + 12 Nicotinamide adenine dinucleotide phosphate + Tetradecanoate (n-C14:0) | cytosol | 2.3.1.41 | (lp_1671 and lp_1675) or (lp_1671 and lp_0588) or (lp_0588 and lp_1675) or (lp_0588) | -
B-ketoacyl synthetase (Iso-C17:0) | 17 H+ + 6 Malonyl CoA C24H33N7O19P3S + 12 Nicotinamide adenine dinucleotide phosphate - reduced + Isovaleryl-CoA -> 7 Coenzyme A + 6 CO2 + 5 H2O + 12 Nicotinamide adenine dinucleotide phosphate + Fatty acid (Iso-C17:0) | cytosol | 2.3.1.41 | (lp_1671 and lp_1675) or (lp_1671 and lp_0588) or (lp_0588 and lp_1675) or (lp_0588) | -
B-ketoacyl synthetase (Iso-C14:0) | 14 H+ + 5 Malonyl CoA C24H33N7O19P3S + 10 Nicotinamide adenine dinucleotide phosphate - reduced + Isobutyryl-CoA -> 5 CO2 + 4 H2O + 10 Nicotinamide adenine dinucleotide phosphate + Fatty acid (Iso-C14:0) + 6 Coenzyme A | cytosol | 2.3.1.41 | (lp_1671 and lp_1675) or (lp_1671 and lp_0588) or (lp_0588 and lp_1675) or (lp_0588) | -
3-hydroxyacyl-[acyl-carrier-protein] dehydratase (n-C14:0) | (R)-3-Hydroxytetradecanoyl-[acyl-carrier protein] -> Trans-Tetradec-2-enoyl-[acyl-carrier protein] + H2O | cytosol | 2.3.1.-, 2.3.1.85, 2.3.1.86 | lp_1670 | -
Enoyl-[acyl-carrier-protein] reductase (NADPH) (n-C12:1) | Nicotinamide adenine dinucleotide phosphate - reduced + Trans-3-cis-5-dodecenoyl-[acyl-carrier protein] + H+ -> Nicotinamide adenine dinucleotide phosphate + Cis-dodec-5-enoyl-[acyl-carrier protein] (n-C12:1) | cytosol | 1.3.1.10 | lp_1681 | -
3-oxoacyl-[acyl-carrier-protein] synthase (n-C14:1) | H+ + Malonyl-[acyl-carrier protein] + Cis-dodec-5-enoyl-[acyl-carrier protein] (n-C12:1) -> 3-oxo-cis-myristol-7-eoyl-[acyl-carrier protein] + Acyl carrier protein + CO2 | cytosol | 2.3.1.41 | (lp_1675) or (lp_0588) or (lp_1671) | -
3-oxoacyl-[acyl-carrier-protein] reductase (n-C14:1) | 3-oxo-cis-myristol-7-eoyl-[acyl-carrier protein] + H+ + Nicotinamide adenine dinucleotide phosphate - reduced -> (R)-3-hydroxy-cis-myristol-7-eoyl-[acyl-carrier protein] + Nicotinamide adenine dinucleotide phosphate | cytosol | 1.1.1.100 | (lp_1674) or (lp_3033) or (lp_0364) or (lp_1668) or (lp_2568) or (lp_2089) | -
3-hydroxyacyl-[acyl-carrier-protein] dehydratase (n-C6:0) | (R)-3-Hydroxyhexanoyl-[acyl-carrier protein] -> H2O + Trans-Hex-2-enoyl-[acyl-carrier protein] | cytosol | 2.3.1.-, 2.3.1.85, 2.3.1.86 | lp_1670 | -
Biotin sulfoxide reductase | Nicotinamide adenine dinucleotide phosphate - reduced + D-biotin d-sulfoxide + H+ -> Biotin + H2O + Nicotinamide adenine dinucleotide phosphate | cytosol | 1.-.-.- | lp_1497 | -
Biotin acetyl CoA carboxylase ligase | Biotin + H+ + ATP C10H12N5O13P3 -> Diphosphate + Biotinyl 5 AMP C20H27N7O9PS | cytosol | 6.2.1.11, 6.3.4.10, 6.3.4.11 | (lp_0337) or (lp_0854) | -
3-oxoacyl-[acyl-carrier-protein] synthase (n-C12:1) | H+ + Cis-dec-3-enoyl-[acyl-carrier protein] (n-C10:1) + Malonyl-[acyl-carrier protein] -> Acyl carrier protein + 3-oxo-cis-dodec-5-enoyl-[acyl-carrier protein] + CO2 | cytosol | 2.3.1.41 | (lp_1675) or (lp_0588) or (lp_1671) | -
3-oxoacyl-[acyl-carrier-protein] reductase (n-C12:1) | 3-oxo-cis-dodec-5-enoyl-[acyl-carrier protein] + H+ + Nicotinamide adenine dinucleotide phosphate - reduced -> (R)-3-hydroxy-cis-dodec-5-enoyl-[acyl-carrier protein] + Nicotinamide adenine dinucleotide phosphate | cytosol | 1.1.1.100 | (lp_0364) or (lp_1668) or (lp_2568) or (lp_2089) or (lp_1674) or (lp_3033) | -
Adenosylmethionine-8-amino-7-oxononanoate transaminase | 8-Amino-7-oxononanoate + S-Adenosyl-L-methionine <-> S-Adenosyl-4-methylthio-2-oxobutanoate + 7,8-Diaminononanoate | cytosol | 2.6.1.62 | (lp_1721) or (lp_0531) | -
3-hydroxyacyl-[acyl-carrier-protein] dehydratase (n-C12:0) | (R)-3-Hydroxydodecanoyl-[acyl-carrier protein] -> H2O + Trans-Dodec-2-enoyl-[acyl-carrier protein] | cytosol | 2.3.1.-, 2.3.1.85, 2.3.1.86 | lp_1670 | -
3-hydroxyacyl-[acyl-carrier-protein] dehydratase (n-C8:0) | (R)-3-Hydroxyoctanoyl-[acyl-carrier protein] -> H2O + Trans-Oct-2-enoyl-[acyl-carrier protein] | cytosol | 2.3.1.-, 2.3.1.85, 2.3.1.86 | lp_1670 | -
3-Oxo-pimeloyl-[ACP] methyl ester dehydratase | 3-Hydroxypimeloyl-[acyl-carrier protein] methyl ester -> H2O + Enoylpimeloyl-[acyl-carrier protein] methyl ester | cytosol | 4.2.1.59 | lp_1670 | -
Enoylpimeloyl-[ACP] methyl ester reductase | H+ + Enoylpimeloyl-[acyl-carrier protein] methyl ester + Nicotinamide adenine dinucleotide phosphate - reduced -> Nicotinamide adenine dinucleotide phosphate + Pimeloyl-[acyl-carrier protein] methyl ester | cytosol | 1.3.1.10 | lp_1681 | -
Pimeloyl-[ACP] methyl ester esterase | H2O + Pimeloyl-[acyl-carrier protein] methyl ester -> Methanol + Pimeloyl-[acyl-carrier protein] | cytosol | 3.1.1.85 | lp_0122 | -
B-ketoacyl synthetase (Iso-C16:0) | 17 H+ + 12 Nicotinamide adenine dinucleotide phosphate - reduced + 6 Malonyl CoA C24H33N7O19P3S + Isobutyryl-CoA -> 6 CO2 + 7 Coenzyme A + 5 H2O + 12 Nicotinamide adenine dinucleotide phosphate + Fatty acid (iso-C16:0) | cytosol | 2.3.1.41 | (lp_1671 and lp_1675) or (lp_1671 and lp_0588) or (lp_0588 and lp_1675) or (lp_0588) | -
Enoyl-[acyl-carrier-protein] reductase (NADPH) (n-C18:0) | H+ + Nicotinamide adenine dinucleotide phosphate - reduced + Trans-octadec-2-enoyl-[acyl-carrier protein] -> Nicotinamide adenine dinucleotide phosphate + Octadecanoyl-ACP (n-C18:0ACP) | cytosol | 1.3.1.10 | lp_1681 | -
B-ketoacyl synthetase (Anteiso-C17:1) | 16 H+ + 6 Malonyl CoA C24H33N7O19P3S + 11 Nicotinamide adenine dinucleotide phosphate - reduced + 2-Methylbutanoyl-CoA -> 6 CO2 + 7 Coenzyme A + 5 H2O + 11 Nicotinamide adenine dinucleotide phosphate + Fatty acid (Anteiso-C17:1) | cytosol | 2.3.1.41 | (lp_1671 and lp_1675) or (lp_1671 and lp_0588) or (lp_0588 and lp_1675) or (lp_0588) | -
Enoyl-[acyl-carrier-protein] reductase (NADPH) (n-C16:1) | H+ + Nicotinamide adenine dinucleotide phosphate - reduced + Trans-3-cis-9-palmitoleoyl-[acyl-carrier protein] -> Cis-hexadec-9-enoyl-[acyl-carrier protein] (n-C16:1) + Nicotinamide adenine dinucleotide phosphate | cytosol | 1.3.1.10 | lp_1681 | -
3-oxoacyl-[acyl-carrier-protein] synthase (n-C18:1) | H+ + Malonyl-[acyl-carrier protein] + Cis-hexadec-9-enoyl-[acyl-carrier protein] (n-C16:1) -> 3-oxo-cis-vacc-11-enoyl-[acyl-carrier protein] + Acyl carrier protein + CO2 | cytosol | 2.3.1.179 | (lp_1675) or (lp_0588) or (lp_1671) | -
3-oxoacyl-[acyl-carrier-protein] reductase (n-C18:1) | 3-oxo-cis-vacc-11-enoyl-[acyl-carrier protein] + Nicotinamide adenine dinucleotide phosphate - reduced + H+ -> Nicotinamide adenine dinucleotide phosphate + (R)-3-hydroxy-cis-vacc-11-enoyl-[acyl-carrier protein] | cytosol | 1.1.1.100 | (lp_1674) or (lp_3033) or (lp_0364) or (lp_1668) or (lp_2568) or (lp_2089) | -

Genes: lp_1671, lp_1675, lp_0588, lp_1681, lp_1670, lp_1674, lp_3033, lp_0364, lp_1668, lp_2568, lp_2089, lp_0337, lp_0854, lp_1497, lp_1721, lp_0531, lp_0122